Purine metabolism (De novo) in an organism or community that the file does not name
Subsystem of SRR9220085.asm1 (Gibbons-Lab/2021_microbiome_course_data), a genome-scale metabolic model of an organism or community that the file does not name. It holds 3 reactions and 4 genes.
The model file names no subsystems; reactions are grouped by the subsystem or pathway that their identifiers have in BiGG, VMH, KEGG or MetaCyc, so a group may be only a fragment of its pathway.

1. Phosphoribosylamine---glycine ligase, EC 6.3.4.13
   ATP + Glycine + 5-Phospho-beta-D-ribosylamine <=> ADP + N1-(5-Phospho-D-ribosyl)glycinamide + H+ + Phosphate  (cytosol)
   Genes: k141_11_61

2. Phosphoribosylformylglycinamidine cyclo-ligase, EC 6.3.3.1
   ATP + 2-(Formamido)-N1-(5-phospho-D-ribosyl)acetamidine => ADP + 5-amino-1-(5-phospho-D-ribosyl)imidazole + Phosphate + H+  (cytosol)
   Genes: k141_11_62

3. Phosphoribosylaminoimidazole carboxylase  ATP dependent
   5-amino-1-(5-phospho-D-ribosyl)imidazole + ATP + CO2 + H2O => 5-amino-1-(5-phospho-D-ribosyl)imidazole-4-carboxylate + ADP + 2 H+ + Phosphate  (cytosol)
   Genes: k141_11_51 and k141_11_52

Genes: k141_11_51, k141_11_52, k141_11_61, k141_11_62